# Amino sugar and nucleotide sugar metabolism - Vibrio sp. dhg
KEGG pathway vid00520
Organism: Vibrio sp. dhg (Prokaryotes > Bacteria > other Gammaproteobacteria > Vibrio)
Derived from the reference map by orthology, which does not show that the pathway is active here.
Only part of this genome's gene assignments is listed here.
Class: Metabolism > Glycan biosynthesis and metabolism

UDP-MurNAc biosynthesis, Fru-6P => UDP-MurNAc (module M00995, complete in this genome):
Step 1: D-Fructose 6-phosphate => D-Glucosamine 6-phosphate. L-Glutamine + D-Fructose 6-phosphate <=> L-Glutamate + D-Glucosamine 6-phosphate (R00768, EC 2.6.1.16). Catalysed by glutamine---fructose-6-phosphate transaminase (isomerizing): glmS (DBX26_01620).
Step 2: D-Glucosamine 6-phosphate <=> alpha-D-Glucosamine 1-phosphate. alpha-D-Glucosamine 1-phosphate <=> D-Glucosamine 6-phosphate (R02060, EC 5.4.2.10). Catalysed by phosphoglucosamine mutase: DBX26_12000.
Step 3: alpha-D-Glucosamine 1-phosphate => N-Acetyl-alpha-D-glucosamine 1-phosphate. Acetyl-CoA + alpha-D-Glucosamine 1-phosphate <=> CoA + N-Acetyl-alpha-D-glucosamine 1-phosphate (R05332, EC 2.3.1.157). Catalysed by bifunctional UDP-N-acetylglucosamine pyrophosphorylase / glucosamine-1-phosphate N-acetyltransferase: glmU (DBX26_15350).
Step 4: N-Acetyl-alpha-D-glucosamine 1-phosphate => UDP-N-acetyl-alpha-D-glucosamine. UTP + N-Acetyl-alpha-D-glucosamine 1-phosphate <=> Diphosphate + UDP-N-acetyl-alpha-D-glucosamine (R00416, EC 2.7.7.23). Catalysed by bifunctional UDP-N-acetylglucosamine pyrophosphorylase / glucosamine-1-phosphate N-acetyltransferase: glmU.
Step 5: UDP-N-acetyl-alpha-D-glucosamine => UDP-N-acetyl-3-(1-carboxyvinyl)-D-glucosamine. Phosphoenolpyruvate + UDP-N-acetyl-alpha-D-glucosamine <=> UDP-N-acetyl-3-(1-carboxyvinyl)-D-glucosamine + Orthophosphate (R00660, EC 2.5.1.7). Catalysed by UDP-N-acetylglucosamine 1-carboxyvinyltransferase: murA (DBX26_13220).
Step 6: UDP-N-acetyl-3-(1-carboxyvinyl)-D-glucosamine => UDP-N-acetylmuramate. UDP-N-acetylmuramate + NAD+ <=> UDP-N-acetyl-3-(1-carboxyvinyl)-D-glucosamine + NADH + H+ (R03191, EC 1.3.1.98). Catalysed by UDP-N-acetylmuramate dehydrogenase: DBX26_14595. Alternatively: UDP-N-acetylmuramate + NADP+ <=> UDP-N-acetyl-3-(1-carboxyvinyl)-D-glucosamine + NADPH + H+ (R03192, EC 1.3.1.98). Catalysed by UDP-N-acetylmuramate dehydrogenase: DBX26_14595.

UDP-Glc biosynthesis, Glc => UDP-Glc (module M00549, complete in this genome):
Step 1: alpha-D-Glucose => alpha-D-Glucose 6-phosphate. ATP + alpha-D-Glucose <=> ADP + alpha-D-Glucose 6-phosphate (R01786, EC 2.7.1.2). Catalysed by glucokinase: DBX26_23760.
Step 2: alpha-D-Glucose 6-phosphate <=> D-Glucose 1-phosphate. D-Glucose 1-phosphate <=> alpha-D-Glucose 6-phosphate (R00959, EC 5.4.2.2). Catalysed by phosphoglucomutase: DBX26_04060.
Step 3: D-Glucose 1-phosphate <=> UDP-glucose. UTP + D-Glucose 1-phosphate <=> Diphosphate + UDP-glucose (R00289, EC 2.7.7.9). Catalysed by UTP--glucose-1-phosphate uridylyltransferase: galU (DBX26_00985), galU (DBX26_01050), galU (DBX26_13480).

UDP-Gal biosynthesis, Gal => UDP-Gal (module M00554, complete in this genome):
Step 1: alpha-D-Galactose => alpha-D-Galactose 1-phosphate. ATP + alpha-D-Galactose <=> ADP + alpha-D-Galactose 1-phosphate (R01092, EC 2.7.1.6). Catalysed by galactokinase: DBX26_22790, DBX26_24010.
Step 2: alpha-D-Galactose 1-phosphate <=> UDP-alpha-D-galactose. UDP-glucose + alpha-D-Galactose 1-phosphate <=> D-Glucose 1-phosphate + UDP-alpha-D-galactose (R00955, EC 2.7.7.12). Catalysed by UDPglucose--hexose-1-phosphate uridylyltransferase: DBX26_21435, DBX26_22785, DBX26_24005.

UDP-GlcA/GalA biosynthesis, UDP-Glc => UDP-GlcA => UDP-GalA (module M00999, complete in this genome):
Step 1: UDP-glucose => UDP-glucuronate. UDP-glucose + H2O + 2 NAD+ <=> UDP-glucuronate + 2 NADH + 2 H+ (R00286, EC 1.1.1.22). Catalysed by UDPglucose 6-dehydrogenase: DBX26_01045.
Step 2: UDP-glucuronate <=> UDP-D-galacturonate (R01385, EC 5.1.3.6). Catalysed by UDP-glucuronate 4-epimerase: DBX26_00915, DBX26_09410.

Further reactions:
  1,6-Anhydro-N-acetyl-beta-muramate => N-Acetylmuramic acid 6-phosphate. ATP + 1,6-Anhydro-N-acetyl-beta-muramate + H2O <=> ADP + N-Acetylmuramic acid 6-phosphate (R12755, EC 2.7.1.170). Catalysed by anhydro-N-acetylmuramic acid kinase: DBX26_02525.
  N-Acetyl-D-glucosamine => N-Acetyl-D-glucosamine 6-phosphate. ATP + N-Acetyl-D-glucosamine <=> ADP + N-Acetyl-D-glucosamine 6-phosphate (R01201, EC 2.7.1.59). Catalysed by N-acetylglucosamine kinase: DBX26_07270.
  D-Mannose 6-phosphate <=> D-Mannose 1-phosphate (R01818, EC 5.4.2.8). Catalysed by phosphomannomutase: DBX26_23505.
  UDP-glucose <=> UDP-alpha-D-galactose (R00291, EC 5.1.3.2). Catalysed by UDP-glucose 4-epimerase: galE (DBX26_16575), galE (DBX26_21430), galE (DBX26_22780), galE (DBX26_24000).
  D-Glucosamine 6-phosphate => D-Fructose 6-phosphate. D-Glucosamine 6-phosphate + H2O <=> D-Fructose 6-phosphate + Ammonia (R00765, EC 3.5.99.6). Catalysed by glucosamine-6-phosphate deaminase: DBX26_20990.
  Chitin => N-Acetyl-D-glucosamine. Chitin + H2O <=> N-Acetyl-D-glucosamine + Chitin (R01206, EC 3.2.1.14). Catalysed by chitinase: DBX26_20910.
  N-Acetyl-D-glucosamine 6-phosphate => D-Glucosamine 6-phosphate. N-Acetyl-D-glucosamine 6-phosphate + H2O <=> D-Glucosamine 6-phosphate + Acetate (R02059, EC 3.5.1.25). Catalysed by N-acetylglucosamine-6-phosphate deacetylase: DBX26_04015.
  N-Acetyl-D-glucosamine => N-Acetyl-D-glucosamine 6-phosphate. Protein N(pi)-phospho-L-histidine + N-Acetyl-D-glucosamine <=> Protein histidine + N-Acetyl-D-glucosamine 6-phosphate (R05199, EC 2.7.1.193). Catalysed by sugar PTS system EIIA component: DBX26_03845; N-acetylglucosamine PTS system EIICBA or EIICB component: DBX26_04020.
  D-Glucosamine => D-Glucosamine 6-phosphate. ATP + D-Glucosamine <=> ADP + D-Glucosamine 6-phosphate (R01961, EC 2.7.1.8). Catalysed by glucosamine kinase: DBX26_12125.
  Chitin => Chitobiose. Chitin + H2O <=> Chitobiose + Chitin (R02334, EC 3.2.1.14). Catalysed by chitinase: DBX26_20910.
  Chitobiose => N-Acetyl-D-glucosamine. Chitobiose + H2O <=> 2 N-Acetyl-D-glucosamine (R00022, EC 3.2.1.52). Catalysed by beta-N-acetylhexosaminidase: DBX26_02530; hexosaminidase: DBX26_08440, DBX26_12130.
  Chitobiose => N-Acetyl-D-glucosamine + N-Acetyl-alpha-D-glucosamine 1-phosphate. Chitobiose + Orthophosphate <=> N-Acetyl-D-glucosamine + N-Acetyl-alpha-D-glucosamine 1-phosphate (R09942, EC 2.4.1.280). Catalysed by N,N'-diacetylchitobiose phosphorylase: DBX26_12135.
  N-Acetylmuramic acid 6-phosphate <=> N-Acetyl-D-glucosamine 6-phosphate. (R)-Lactate + N-Acetyl-D-glucosamine 6-phosphate <=> N-Acetylmuramic acid 6-phosphate + H2O (R08555, EC 4.2.1.126). Catalysed by N-acetylmuramic acid 6-phosphate etherase: murQ (DBX26_01635), murQ (DBX26_02520).
  N-Acetylmuramate => N-Acetylmuramic acid 6-phosphate. N-Acetylmuramate + Protein N(pi)-phospho-L-histidine <=> N-Acetylmuramic acid 6-phosphate + Protein histidine (R08559, EC 2.7.1.192). Catalysed by sugar PTS system EIIA component: DBX26_03845.
  alpha-D-Glucose 6-phosphate <=> beta-D-Fructose 6-phosphate (R02740, EC 5.3.1.9). Catalysed by glucose-6-phosphate isomerase: DBX26_13625.
  alpha-D-Glucose 6-phosphate <=> D-Fructose 6-phosphate (R13199, EC 5.3.1.9). Catalysed by glucose-6-phosphate isomerase: DBX26_13625.
  D-Glucose 1-phosphate <=> ADP-glucose. ATP + D-Glucose 1-phosphate <=> Diphosphate + ADP-glucose (R00948, EC 2.7.7.27). Catalysed by glucose-1-phosphate adenylyltransferase: glgC (DBX26_05035), glgC (DBX26_11590), glgC (DBX26_16340), glgC (DBX26_18925).
  D-Glucose 1-phosphate => dTDP-glucose. dTTP + D-Glucose 1-phosphate <=> Diphosphate + dTDP-glucose (R02328, EC 2.7.7.24). Catalysed by glucose-1-phosphate thymidylyltransferase: rfbA (DBX26_00750).
  D-Fructose => D-Fructose 6-phosphate. ATP + D-Fructose <=> ADP + D-Fructose 6-phosphate (R00760, EC 2.7.1.4). Catalysed by fructokinase: DBX26_06205.
  D-Glucose => alpha-D-Glucose 6-phosphate. Protein N(pi)-phospho-L-histidine + D-Glucose <=> Protein histidine + alpha-D-Glucose 6-phosphate (R02738, EC 2.7.1.199). Catalysed by sugar PTS system EIIA component: DBX26_03845; glucose PTS system EIICB or EIICBA component: DBX26_09520; maltose/glucose PTS system EIICB component: DBX26_09530.

Modules complete in this genome:
  UDP-Glc biosynthesis, Glc => UDP-Glc (M00549)
  UDP-Gal biosynthesis, Gal => UDP-Gal (M00554)
  UDP-GlcNAc biosynthesis, prokaryotes, Fru-6P => UDP-GlcNAc (M00909)
  UDP-MurNAc biosynthesis, Fru-6P => UDP-MurNAc (M00995)
  UDP-GlcA/GalA biosynthesis, UDP-Glc => UDP-GlcA => UDP-GalA (M00999)
